One subsystem of 1307427.5 (emmamglass/PATHGENN), a genome-scale metabolic model of Fusobacterium vincentii ChDC F8: 25 reactions and 26 genes.
The model file names no subsystems; reactions are grouped by the subsystem or pathway that their identifiers have in BiGG, VMH, KEGG or MetaCyc, so a group may be only a fragment of its pathway.
Gene identifiers with a prefix, such as fnc:HMPREF0946_00388, appear to be sequence matches in KEGG and can belong to other species.

1. Protein-N(pai)-phosphohistidine:sugar N(pai)-phosphotransferase, EC 2.7.1.69
   Protein N-pros-phosphohistidine + ALPHA-D-GLUCOSE <=> Protein histidine + 6-O-phosphonato-alpha-D-glucopyranose  (cytosol)
   Genes: fnc:HMPREF0946_00388

2. Protein-N(pai)-phosphohistidine:sugar N(pai)-phosphotransferase, EC 2.7.1.69
   Salicin + Protein N-pros-phosphohistidine <=> Salicin-6P + Protein histidine  (cytosol)
   Genes: fnc:HMPREF0946_00388

3. Protein-N(pai)-phosphohistidine:sugar N(pai)-phosphotransferase, EC 2.7.1.69
   Ursin + Protein N-pros-phosphohistidine <=> Arbutin-6P + Protein histidine  (cytosol)
   Genes: fnc:HMPREF0946_00388

4. ATP:alpha-D-glucose 6-phosphotransferase, EC 2.7.1.1, 2.7.1.2
   ATP + ALPHA-D-GLUCOSE <=> ADP + H+ + 6-O-phosphonato-alpha-D-glucopyranose  (cytosol)
   Genes: myl:C3E77_01360 or fnc:HMPREF0946_00610 or fmo:C4N19_01680 or css:Cst_c02940 or bpw:WESB_1395

5. RXN-6182, EC 5.3.1.9
   6-O-phosphonato-alpha-D-glucopyranose <=> 6-O-phosphonato-beta-D-fructofuranose  (cytosol)
   Genes: fnc:HMPREF0946_01935

6. D-fructose 1,6-diphosphatase, EC 3.1.3.11
   1,6-di-O-phosphonato-beta-D-fructofuranose + H2O <=> Phosphate + 6-O-phosphonato-beta-D-fructofuranose  (cytosol)
   Genes: fnc:HMPREF0946_00279 or fnt:HMPREF0405_00632

7. 6-phosphofructokinase, EC 2.7.1.11
   ATP + 6-O-phosphonato-beta-D-fructofuranose <=> ADP + H+ + 1,6-di-O-phosphonato-beta-D-fructofuranose  (cytosol)
   Genes: fnc:HMPREF0946_01975

8. 1,6-Diphosphofructose aldolase, EC 4.1.2.13
   1,6-di-O-phosphonato-beta-D-fructofuranose <=> Glycerone-phosphate + Glyceraldehyde3-phosphate  (cytosol)
   Genes: fne:FSDG_00042

9. Triosephosphate Isomerase, EC 5.3.1.1
   Glyceraldehyde3-phosphate <=> Glycerone-phosphate  (cytosol)
   Genes: fnc:HMPREF0946_02011

10. 3-phosphoglyceraldehyde dehydrogenase, EC 1.2.1.12, 1.2.1.59
   NAD + Phosphate + Glyceraldehyde3-phosphate <=> 1,3-Bisphospho-D-glycerate + NADH + H+  (cytosol)
   Genes: fnt:HMPREF0405_00606

11. 3-PGK, EC 2.7.2.3
   ATP + 3-Phosphoglycerate <=> ADP + 1,3-Bisphospho-D-glycerate  (cytosol)
   Genes: fnc:HMPREF0946_00631

12. 2-Phospho-D-glycerate 2,3-phosphomutase, EC 5.4.2.1, 5.4.2.11, 5.4.2.12
   3-Phosphoglycerate <=> 2-Phospho-D-glycerate  (cytosol)
   Genes: fnt:HMPREF0405_01040

13. 14-3-2-protein, EC 4.2.1.11
   2-Phospho-D-glycerate <=> H2O + Phosphoenolpyruvate  (cytosol)
   Genes: fnt:HMPREF0405_01792

14. ATP:oxaloacetate carboxy-lyase (transphosphorylating), EC 4.1.1.49
   ATP + Oxaloacetate <=> ADP + CO2 + Phosphoenolpyruvate  (cytosol)
   Genes: fnt:HMPREF0405_00672

15. ATP:pyruvate 2-O-phosphotransferase, EC 2.7.1.40
   ADP + Phosphoenolpyruvate + H+ <=> ATP + Pyruvate  (cytosol)
   Genes: fnt:HMPREF0405_01793

16. pyruvate synthase, EC 1.2.7.-, 1.2.7.1
   CoA + Pyruvate + 2 Oxidizedferredoxin <=> CO2 + Acetyl-CoA + H+ + 2 Reducedferredoxin  (cytosol)
   Genes: fnt:HMPREF0405_01951 or fnc:HMPREF0946_00616

17. (S)-Lactate:NAD+ oxidoreductase, EC 1.1.1.27
   L-Lactate + NAD <=> NADH + Pyruvate + H+  (cytosol)
   Genes: fnc:HMPREF0946_00615

18. Gtp:Oxaloacetate Carboxy-Lyase (Adding Gtp;Phosphoenolpyruvate-Forming), EC 4.1.1.32
   Oxaloacetate + GTP <=> CO2 + GDP + Phosphoenolpyruvate  (cytosol)
   Genes: tbm:BK010_04020

19. Aldehyde Dehydrogenase, Putative (Aldh), EC 1.2.1.3, 1.2.1.5
   H2O + NAD + Acetaldehyde <=> NADH + Acetate + 2 H+  (cytosol)
   Genes: fnt:HMPREF0405_01251

20. Phosphoglucomutase, EC 5.4.2.2, 5.4.2.5
   Glucose-1-phosphate <=> D-glucose-6-phosphate  (cytosol)
   Genes: scou:SCORR_v1c07590 or fnc:HMPREF0946_00100

21. Glucose-6-Phosphate Isomerase, EC 5.1.3.15, 5.3.1.9
   D-glucose-6-phosphate <=> beta-D-Glucose 6-phosphate  (cytosol)
   Genes: fnc:HMPREF0946_01935

22. Glucokinase, EC 2.7.1.1, 2.7.1.2
   beta-D-Glucose + ATP <=> beta-D-Glucose 6-phosphate + ADP + H+  (cytosol)
   Genes: myl:C3E77_01360 or fnc:HMPREF0946_00610 or fmo:C4N19_01680 or css:Cst_c02940 or bpw:WESB_1395

23. Glucose-6-Phosphate Isomerase, EC 5.3.1.9
   beta-D-Glucose 6-phosphate <=> D-fructose-6-phosphate  (cytosol)
   Genes: fnc:HMPREF0946_01935

24. Itp:Oxaloacetate Carboxy-Lyase (Adding Itp; Phosphoenolpyruvate-Forming), EC 4.1.1.32
   Oxaloacetate + ITP => CO2 + Phosphoenolpyruvate + IDP  (cytosol)
   Genes: tbm:BK010_04020

25. Aldose 1-epimerase, EC 5.1.3.3
   D-Glucose <=> beta-D-Glucose  (cytosol)
   Genes: fnt:HMPREF0405_00095

Genes: fnc:HMPREF0946_00388, fnt:HMPREF0405_01040, fnt:HMPREF0405_00606, myl:C3E77_01360, fnc:HMPREF0946_00610, fmo:C4N19_01680, css:Cst_c02940, bpw:WESB_1395, fnt:HMPREF0405_00672, fnt:HMPREF0405_01793, fnt:HMPREF0405_01251, fnt:HMPREF0405_01951, fnc:HMPREF0946_00616, fnc:HMPREF0946_00279, fnt:HMPREF0405_00632, fnt:HMPREF0405_01792, fnc:HMPREF0946_01975, scou:SCORR_v1c07590, fnc:HMPREF0946_00100, fne:FSDG_00042, fnc:HMPREF0946_02011, tbm:BK010_04020, fnc:HMPREF0946_01935, fnc:HMPREF0946_00631, fnc:HMPREF0946_00615, fnt:HMPREF0405_00095

Subsystem: Glycolysis / Gluconeogenesis